AGORA2 Enterococcus faecalis 7330948 5: genome-scale metabolic model of Enterococcus faecalis 7330948 5 (version 2.01)
AGORA2 reconstructs the metabolism of human-associated microbes: drafts from KBase/ModelSEED refined with the DEMETER pipeline (Heinken et al. 2023, PMID 36658342).

The model has 1244 reactions, 1071 metabolites and 795 genes. Metabolites by compartment: cytosol 906, extracellular space 165.

Subsystems (reactions, genes):
- Exchange/demand reaction: 180, 123
- Transport, extracellular: 177, 188
- Glycerophospholipid metabolism: 156, 21
- Fatty acid synthesis: 109, 6
- Nucleotide interconversion: 70, 35
- Cell wall biosynthesis: 64, 31
- Glycolysis/gluconeogenesis: 30, 34
- Ubiquinone and other terpenoid-quinone biosynthesis: 24, 10
- Folate metabolism: 22, 15
- Pyrimidine synthesis: 22, 16
- Pentose phosphate pathway: 22, 19
- Peptide metabolism: 18, 2
- Pyruvate metabolism: 17, 22
- Valine, leucine, and isoleucine metabolism: 16, 8
- Pyrimidine catabolism: 16, 12
- Arginine and proline metabolism: 14, 17
- Purine catabolism: 12, 12
- Aminosugar metabolism: 12, 16
- Methionine and cysteine metabolism: 12, 18
- Terpenoid backbone biosynthesis: 12, 6
- Vitamin B12 metabolism: 11, 1
- Purine synthesis: 11, 13
- Glycine, serine, alanine, and threonine metabolism: 11, 9
- Reactions with no subsystem: 11, 10
- Phenylalanine metabolism: 11, 13
- Fructose and mannose metabolism: 11, 10
- NAD metabolism: 11, 9
- Starch and sucrose metabolism: 10, 10
- Inositol phosphate metabolism: 9, 6
- CoA synthesis: 9, 10
- Thiamine metabolism: 9, 10
- Lysine metabolism: 7, 7
- Pentose and glucuronate interconversions: 7, 9
- Glutamate metabolism: 7, 8
- Heme synthesis: 7, 2
- Galactose metabolism: 7, 11
- Alanine and aspartate metabolism: 6, 6
- Drug metabolism: 6, 7
- Vitamin B2 metabolism: 6, 7
- Tyrosine metabolism: 5, 6
- Squalene and cholesterol synthesis: 5, 5
- Propanoate metabolism: 4, 4
- Nucleotide salvage pathway: 4, 5
- Glutathione metabolism: 4, 4
- Citric acid cycle: 4, 6
- Cholesterol metabolism: 4, 5
- Urea cycle: 4, 2
- Vitamin B6 metabolism: 3, 4
- Fatty acid oxidation: 3, 5
- Butanoate metabolism: 3, 2
- Plant polysaccharide degradation: 3, 0
- Glyoxylate and dicarboxylate metabolism: 3, 2
- ROS detoxification: 3, 3
- Nucleotide sugar metabolism: 2, 3
- tRNA Charging: 2, 1
- Selenoamino acid metabolism: 2, 2
- Unassigned: 2, 5
- Benzoate degradation: 1, 1
- Aminobenzoate degradation: 1, 1
- Ascorbate and aldarate metabolism: 1, 1
- Biotin metabolism: 1, 3
- Tetrahydrobiopterin metabolism: 1, 1
- Miscellaneous: 1, 0
- Biosynthesis of siderophore group nonribosomal peptides: 1, 1
- Oxidative phosphorylation: 1, 1
- Lipoate metabolism: 1, 2
- Lipopolysaccharide biosynthesis: 1, 1
- Others: 1, 1
- Sulfur metabolism: 1, 2